Pathway: Nicotinate and nicotinamide metabolism - Haemophilus influenzae 723
KEGG pathway hix00760
Organism: Haemophilus influenzae 723 (Prokaryotes > Bacteria > other Gammaproteobacteria > Haemophilus)
Genes are placed on KEGG's reference pathway by orthology. The organism may not use every step.
Class: Metabolism > Metabolism of cofactors and vitamins

Reactions:
Nicotinate D-ribonucleotide <=> Deamino-NAD+. ATP + Nicotinate D-ribonucleotide <=> Diphosphate + Deamino-NAD+ (R03005, EC 2.7.7.1). Catalysed by HTH-type transcriptional regulator, transcriptional repressor of NAD biosynthesis genes: nadR (NTHI723_00847).
Nicotinate D-ribonucleotide => Nicotinate D-ribonucleoside. Nicotinate D-ribonucleotide + H2O <=> Nicotinate D-ribonucleoside + Orthophosphate (R03346, EC 3.1.3.5). Catalysed by 5'-nucleotidase: NTHI723_00067; 5'/3'-nucleotidase: surE (NTHI723_01002); 5'-nucleotidase / UDP-sugar diphosphatase: NTHI723_01498.
Nicotinate D-ribonucleoside <=> Nicotinate. Nicotinate D-ribonucleoside + Orthophosphate <=> Nicotinate + alpha-D-Ribose 1-phosphate + H+ (R02295, EC 2.4.2.1). Catalysed by purine-nucleoside phosphorylase: deoD (NTHI723_01176).
Deamino-NAD+ => Nicotinate D-ribonucleotide. Deamino-NAD+ + H2O <=> AMP + Nicotinate D-ribonucleotide (R03004, EC 3.6.1.22, 3.6.1.9). Catalysed by NAD+ diphosphatase: nudC (NTHI723_01257); nucleoside triphosphate diphosphatase: mazG (NTHI723_01228).
NAD+ => Nicotinamide D-ribonucleotide. NAD+ + H2O <=> AMP + Nicotinamide D-ribonucleotide (R00103, EC 3.6.1.22, 3.6.1.9). Catalysed by NAD+ diphosphatase: nudC; nucleoside triphosphate diphosphatase: mazG.
Nicotinamide D-ribonucleotide <=> NAD+. ATP + Nicotinamide D-ribonucleotide <=> Diphosphate + NAD+ (R00137, EC 2.7.7.1). Catalysed by HTH-type transcriptional regulator, transcriptional repressor of NAD biosynthesis genes: nadR.
NAD+ => NADP+. ATP + NAD+ <=> ADP + NADP+ (R00104, EC 2.7.1.23). Catalysed by NAD+ kinase: ppnK (NTHI723_01644).
NAD+ => Nicotinamide. NAD+ + Histone N6-acetyl-L-lysine + H2O <=> Nicotinamide + Histone-L-lysine + O-Acetyl-ADP-ribose + H+ (R10633, EC 2.3.1.286). Catalysed by NAD-dependent protein deacetylase/lipoamidase: cobB_1 (NTHI723_00068).
NAD+ => Nicotinamide. NAD+ + Protein N6-acetyl-L-lysine + H2O <=> Nicotinamide + Protein lysine + O-Acetyl-ADP-ribose + H+ (R10634, EC 2.3.1.286). Catalysed by NAD-dependent protein deacetylase/lipoamidase: cobB_1.
NAD+ <=> NADP+. NADPH + NAD+ + H+ <=> NADP+ + NADH + H+ (R13176, EC 7.1.1.1). Catalysed by proton-translocating NAD(P)+ transhydrogenase subunit alpha: pntA (NTHI723_00218); proton-translocating NAD(P)+ transhydrogenase subunit beta: pntB (NTHI723_00217).
Nicotinamide D-ribonucleotide => Nicotinamide-beta-riboside. Nicotinamide D-ribonucleotide + H2O <=> Nicotinamide-beta-riboside + Orthophosphate (R02323, EC 3.1.3.5). Catalysed by 5'-nucleotidase: NTHI723_00067; 5'/3'-nucleotidase: surE; 5'-nucleotidase / UDP-sugar diphosphatase: NTHI723_01498.
Nicotinamide-beta-riboside <=> Nicotinamide. Nicotinamide-beta-riboside + Orthophosphate <=> Nicotinamide + alpha-D-Ribose 1-phosphate (R02294, EC 2.4.2.1). Catalysed by purine-nucleoside phosphorylase: deoD.
Nicotinamide-beta-riboside => Nicotinamide D-ribonucleotide. ATP + Nicotinamide-beta-riboside <=> ADP + Nicotinamide D-ribonucleotide (R02324, EC 2.7.1.22). Catalysed by HTH-type transcriptional regulator, transcriptional repressor of NAD biosynthesis genes: nadR.
